Mannan Metabolism in an organism or community that the file does not name
Subsystem of 796_or_mb1_mdr_rdr_dp_mb2_lib_bz_fix (JorgeAEP/JorgeEspejel_MasterThesis), a genome-scale metabolic model of an organism or community that the file does not name. It holds 3 reactions and 1 gene.
The model file names no subsystems; reactions are grouped by the subsystem or pathway that their identifiers have in BiGG, VMH, KEGG or MetaCyc, so a group may be only a fragment of its pathway.

- H2O + Mannotetraose => D-Mannose + Mannotriose (beta-1,4) in the cytosol. Mannase, encoded by CPMLCC_01438.
- H2O + Mannotriose (beta-1,4) => D-Mannose + Mannobiose (beta-1,4) in the cytosol. Mannase, encoded by CPMLCC_01438.
- H2O + Mannobiose (beta-1,4) => 2 D-Mannose in the cytosol. Mannase, encoded by CPMLCC_01438.